A KEGG organism pathway
Organism: Sphingopyxis sp. QXT-31 (Prokaryotes > Bacteria > Alphaproteobacteria > Sphingopyxis)
The steps and any description are KEGG's general ones. This genome's genes are matched to them by orthology.

Reaction sequence 1 (genes listed for only part of it):
Step 1: Acetyl-CoA => Pyruvate. 2 Reduced ferredoxin + Acetyl-CoA + CO2 + 2 H+ <=> 2 Oxidized ferredoxin + Pyruvate + CoA (R01196, EC 1.2.7.11). Catalysed by 2-oxoglutarate/2-oxoacid ferredoxin oxidoreductase subunit alpha: BWQ93_06555; 2-oxoglutarate/2-oxoacid ferredoxin oxidoreductase subunit beta: BWQ93_06550.
Step 2: Pyruvate => Phosphoenolpyruvate. ATP + Pyruvate + Orthophosphate <=> AMP + Phosphoenolpyruvate + Diphosphate (R00206, EC 2.7.9.1). Catalysed by pyruvate, orthophosphate dikinase: BWQ93_01565.
Step 3: Phosphoenolpyruvate => Oxaloacetate. Orthophosphate + Oxaloacetate <=> H2O + Phosphoenolpyruvate + CO2 (R00345, EC 4.1.1.31). Catalysed by phosphoenolpyruvate carboxylase: BWQ93_14655.
Step 4: Oxaloacetate => (S)-Malate. (S)-Malate + NAD+ <=> Oxaloacetate + NADH + H+ (R00342, EC 1.1.1.37). Catalysed by malate dehydrogenase: BWQ93_11265.
Step 5: (S)-Malate <=> Fumarate. (S)-Malate <=> Fumarate + H2O (R01082, EC 4.2.1.2). Catalysed by fumarate hydratase, class I: BWQ93_12955; fumarate hydratase, class II: BWQ93_14350.
Step 6: Fumarate <=> Succinate. Quinone + Succinate <=> Hydroquinone + Fumarate (R02164, EC 1.3.5.1). Catalysed by succinate dehydrogenase flavoprotein subunit: BWQ93_12520; succinate dehydrogenase iron-sulfur subunit: BWQ93_11305; succinate dehydrogenase cytochrome b subunit: BWQ93_12530; succinate dehydrogenase membrane anchor subunit: BWQ93_12525.
Step 7: Succinate => Succinyl-CoA. ATP + Succinate + CoA <=> ADP + Orthophosphate + Succinyl-CoA (R00405, EC 6.2.1.5). Catalysed by succinyl-CoA synthetase alpha subunit: BWQ93_11250; succinyl-CoA synthetase beta subunit: BWQ93_12900.
Step 8: Succinyl-CoA => 2-Oxoglutarate. 2 Reduced ferredoxin + Succinyl-CoA + CO2 + 2 H+ <=> 2 Oxidized ferredoxin + 2-Oxoglutarate + CoA (R01197, EC 1.2.7.11, 1.2.7.3). Catalysed by 2-oxoglutarate/2-oxoacid ferredoxin oxidoreductase subunit alpha: BWQ93_06555; 2-oxoglutarate/2-oxoacid ferredoxin oxidoreductase subunit beta: BWQ93_06550.
Step 9: 2-Oxoglutarate => Isocitrate. Isocitrate + NADP+ <=> 2-Oxoglutarate + CO2 + NADPH + H+ (R00267, EC 1.1.1.42). Catalysed by isocitrate dehydrogenase: BWQ93_10205.
Step 10: Isocitrate => cis-Aconitate. Isocitrate <=> cis-Aconitate + H2O (R01900, EC 4.2.1.3). Catalysed by aconitate hydratase A / 2-methylisocitrate dehydratase: BWQ93_18460.
Step 11: cis-Aconitate => Citrate. Citrate <=> cis-Aconitate + H2O (R01325, EC 4.2.1.3). Catalysed by aconitate hydratase A / 2-methylisocitrate dehydratase: BWQ93_18460.
Step 12: Citrate => (3S)-Citryl-CoA. Reaction R01322. No gene is listed for this step.
Step 13: (3S)-Citryl-CoA => Oxaloacetate + Acetyl-CoA. Reaction R00354. No gene is listed for this step.

Further reactions:
Acetyl-CoA => Malonyl-CoA. ATP + Acetyl-CoA + HCO3- <=> ADP + Orthophosphate + Malonyl-CoA (R00742, EC 6.4.1.2). Catalysed by acetyl-CoA carboxylase, biotin carboxylase subunit: BWQ93_08840; acetyl-CoA carboxylase carboxyl transferase subunit alpha: BWQ93_10810; acetyl-CoA carboxylase carboxyl transferase subunit beta: BWQ93_06405; acetyl-CoA carboxylase biotin carboxyl carrier protein: BWQ93_08845.
(S)-Methylmalonyl-CoA => (R)-Methylmalonyl-CoA. (R)-Methylmalonyl-CoA <=> (S)-Methylmalonyl-CoA (R02765, EC 5.1.99.1). Catalysed by methylmalonyl-CoA/ethylmalonyl-CoA epimerase: BWQ93_07370.
(R)-Methylmalonyl-CoA <=> Succinyl-CoA (R00833, EC 5.4.99.2). Catalysed by methylmalonyl-CoA mutase: BWQ93_07360.
2-Methylfumaryl-CoA <=> 3-Methylfumaryl-CoA (R09283, EC 5.4.1.3). Catalysed by 2-methylfumaryl-CoA isomerase: BWQ93_19060.
3-Methylfumaryl-CoA => (3S)-Citramalyl-CoA. 3-Methylfumaryl-CoA + H2O <=> (3S)-Citramalyl-CoA (R09282, EC 4.2.1.153). Catalysed by 3-methylfumaryl-CoA hydratase: BWQ93_19320.
4-Hydroxybutyryl-CoA => Crotonoyl-CoA. 4-Hydroxybutyryl-CoA <=> Crotonoyl-CoA + H2O (R10782, EC 4.2.1.120). Catalysed by 4-hydroxybutyryl-CoA dehydratase / vinylacetyl-CoA-Delta-isomerase: BWQ93_08330.
Acetoacetyl-CoA => Acetyl-CoA. 2 Acetyl-CoA <=> CoA + Acetoacetyl-CoA (R00238, EC 2.3.1.9). Catalysed by acetyl-CoA C-acetyltransferase: BWQ93_03765, BWQ93_07195, BWQ93_08500, BWQ93_08505, BWQ93_10835, BWQ93_10920, BWQ93_19065.
10-Formyltetrahydrofolate => 5,10-Methenyltetrahydrofolate. 5,10-Methenyltetrahydrofolate + H2O <=> 10-Formyltetrahydrofolate + H+ (R01655, EC 3.5.4.9). Catalysed by methylenetetrahydrofolate dehydrogenase (NADP+) / methenyltetrahydrofolate cyclohydrolase: BWQ93_14570.
5,10-Methenyltetrahydrofolate => 5,10-Methylenetetrahydrofolate. 5,10-Methylenetetrahydrofolate + NADP+ <=> 5,10-Methenyltetrahydrofolate + NADPH (R01220, EC 1.5.1.5). Catalysed by methylenetetrahydrofolate dehydrogenase (NADP+) / methenyltetrahydrofolate cyclohydrolase: BWQ93_14570.
5,10-Methylenetetrahydrofolate => 5-Methyltetrahydrofolate. 5-Methyltetrahydrofolate + NAD+ <=> 5,10-Methylenetetrahydrofolate + NADH + H+ (R07168, EC 1.5.1.54). Catalysed by methylenetetrahydrofolate reductase (NADH): BWQ93_12010.
Acetate => Acetyl-CoA. ATP + Acetate + CoA <=> AMP + Diphosphate + Acetyl-CoA (R00235, EC 6.2.1.1). Catalysed by acetyl-CoA synthetase: BWQ93_10930.

The pathway described above: Carbon fixation pathways in prokaryotes - Sphingopyxis sp. QXT-31
KEGG pathway sphq00720
Class: Metabolism > Energy metabolism
